Tryptophan metabolism in Klebsiella pneumoniae KP 11
Subsystem of AGORA2 Klebsiella pneumoniae KP 11, a genome-scale metabolic model of Klebsiella pneumoniae KP 11, version 2.01. It holds 16 reactions and 34 genes.
Reactions are grouped by the subsystem they have in other AGORA2 strains.

- 5-hydroxy-L-tryptophan + H+ => CO2 + Serotonin in the cytoplasm. 5-Hydroxy-L-Tryptophan Decarboxy-Lyase (EC 4.1.1.28), encoded by HK52_RS11030 or WP_004181636.1.
- 5-hydroxykynurenine + H+ => 5-Hydroxykynurenamine + CO2 in the cytoplasm. 5-Hydroxykynurenamine Decarboxy-Lyase (EC 4.1.1.28), encoded by HK52_RS11030 or WP_004181636.1.
- 2 Acetyl-CoA <=> Acetoacetyl-CoA + CoA in the cytoplasm. Acetyl Coenzyme A C-Acetyltransferase (EC 2.3.1.9), encoded by HK52_RS17875 or HK52_RS14500 or HK52_RS16520 or HK52_RS03855 or WP_004179834.1 or HK52_RS07820 or WP_020804039.1 or WP_004174951.1 or HK52_RS19030 or WP_002916052.1 or WP_004175759.1 or HK52_RS07820 or HK52_RS03855 or WP_004179693.1 or HK52_RS16520 or WP_004151578.1 or HK52_RS14500 or HK52_RS17875.
- chorismate + L-glutamine => anthranilate + L-glutamate + H+ + Pyruvate in the cytoplasm. anthranilate synthase (EC 4.1.3.27), encoded by 1284834.3.3395_1.peg or 1284834.3.3396_2_5.peg.
- anthranilate + 5-Phospho-alpha-D-ribose 1-diphosphate => Diphosphate + N-(5-Phospho-D-ribosyl)anthranilate in the cytoplasm. anthranilate phosphoribosyltransferase (EC 2.4.2.18), encoded by 1284834.3.3396_2_5.peg.
- N-(5-Phospho-D-ribosyl)anthranilate <=> 1-(2-Carboxyphenylamino)-1-deoxy-D-ribulose 5-phosphate in the cytoplasm. phosphoribosylanthranilate isomerase (EC 5.3.1.24), encoded by 1284834.3.3397_9_6.peg.
- 1-(2-Carboxyphenylamino)-1-deoxy-D-ribulose 5-phosphate + H+ => C-(3-Indolyl)-glycerol 3-phosphate + CO2 + H2O in the cytoplasm. indole-3-glycerol-phosphate synthase (EC 4.1.1.48), encoded by 1284834.3.3397_9_6.peg.
- C-(3-Indolyl)-glycerol 3-phosphate + L-serine => Glyceraldehyde 3-phosphate + H2O + L-tryptophan in the cytoplasm. tryptophan synthase (indoleglycerol phosphate) (EC 4.2.1.20), encoded by 1284834.3.3398_11.peg or 1284834.3.3399_10.peg.
- C-(3-Indolyl)-glycerol 3-phosphate <=> Glyceraldehyde 3-phosphate + Indole in the cytoplasm. (1S,2R)-1-C-(indol-3-yl)glycerol 3-phosphate (EC 4.2.1.20), encoded by (HK52_RS10490 and HK52_RS10485) or HK52_RS07400.
- Indole + L-serine => H2O + L-tryptophan in the cytoplasm. tryptophan synthase (indole) (EC 4.2.1.122, 4.2.1.20), encoded by (HK52_RS10490 and HK52_RS10485) or HK52_RS07400.
- H+ + L-tryptophan => CO2 + Tryptamine in the cytoplasm. L-Tryptophan Decarboxy-Lyase (EC 4.1.1.28), encoded by WP_004181636.1 or HK52_RS11030.
- chorismate + Ammonium => anthranilate + H2O + H+ + Pyruvate in the cytoplasm. anthranilate synthase 2 (EC 4.1.3.27), encoded by HK52_RS10500 and HK52_RS10505.
- 5-(beta-Formylethyl)-4,6-dihydroxypicolinate + H2O + NADP+ <=> 5-(beta-Carboxyethyl)-4,6-dihydroxypicolinate + 2 H+ + NADPH in the cytoplasm. 5-(2-Formylethyl)-4,6-dihydroxypicolinate: NADP+ Oxidoreductase, encoded by HK52_RS05860 or WP_004224920.1 or WP_002913227.1 or WP_002920570.1 or HK52_RS00705.
- 5-(beta-Formylethyl)-4,6-dihydroxypicolinate + H2O + NAD+ <=> 5-(beta-Carboxyethyl)-4,6-dihydroxypicolinate + 2 H+ + NADH in the cytoplasm. 5-(2-Formylethyl)-4,6-dihydroxypicolinate: NAD+ Oxidoreductase, encoded by HK52_RS05860 or WP_004224920.1 or WP_002920570.1 or WP_002913227.1 or HK52_RS00705.
- 2 3-hydroxyanthranilate + 4 O2 => Cinnavalininate + 2 Hydrogen peroxide + 4 H+ + 2 superoxide in the cytoplasm. Catalase (EC 1.11.1.6), encoded by HK52_RS27140 or HK52_RS10400.
- cis,cis-2-amino-3-(3-oxoprop-1-enyl)but-2-enedioate + H+ => 2-aminomuconate 6-semialdehyde(1-) + CO2 in the cytoplasm. Picolinic Acid Decarboxylase (EC 4.1.1.45), encoded by WP_002920331.1 or WP_004148802.1.

Genes: HK52_RS11030, WP_004181636.1, HK52_RS17875, HK52_RS14500, HK52_RS16520, HK52_RS03855, WP_004179834.1, HK52_RS07820, WP_020804039.1, WP_004174951.1, HK52_RS19030, WP_002916052.1, WP_004175759.1, WP_004179693.1, WP_004151578.1, 1284834.3.3396_2_5.peg, 1284834.3.3395_1.peg, HK52_RS10500, HK52_RS10505, HK52_RS05860, WP_004224920.1, WP_002913227.1, WP_002920570.1, HK52_RS00705, HK52_RS27140, HK52_RS10400, 1284834.3.3397_9_6.peg, WP_002920331.1, WP_004148802.1, 1284834.3.3398_11.peg, 1284834.3.3399_10.peg, HK52_RS10490, HK52_RS10485, HK52_RS07400